MetaCyc:GDP-mannose biosynthesis in Arabidopsis thaliana
Subsystem of Model Exported from COBRA Toolbox (emilpaulitz/PCM), a genome-scale metabolic model of Arabidopsis thaliana. It holds 4 reactions and 8 genes.

reaction | equation | compartment | EC | gene rule | PMID
alpha-D-Glucose 6-phosphate ketol-isomerase | alpha-D-Glucose 6-phosphate <-> D-Fructose 6-phosphate | chloroplast | 5.3.1.9 | EZV62_021865 | -
D-mannose-6-phosphate aldose-ketose-isomerase | 2 H+, proton + D-Mannose 6-phosphate <-> D-Fructose 6-phosphate | chloroplast | 5.3.1.8 | Potri.004G099100 or Potri.017G115500 | -
D-mannose 6-phosphate 1,6-phosphomutase | 2 H+, proton + D-Mannose 6-phosphate <-> D-Mannose 1-phosphate | chloroplast | 5.4.2.8 | GRMZM2G067908_T02.CDS or GRMZM2G069676_T02.CDS or GRMZM2G067908_T01.CDS or GRMZM2G069676_T03.CDS or GRMZM2G069676_T01.CDS | -
GTP:alpha-D-mannose-1-phosphate guanylyltransferase | Guanosine triphosphate + H+, proton + D-Mannose 1-phosphate -> Diphosphate, Pyrophosphate + GDP-mannose | chloroplast | 2.7.7.13 | - | -

Genes: EZV62_021865, GRMZM2G067908_T02.CDS, GRMZM2G069676_T02.CDS, GRMZM2G067908_T01.CDS, GRMZM2G069676_T03.CDS, GRMZM2G069676_T01.CDS, Potri.004G099100, Potri.017G115500